Fatty acid synthesis in Streptococcus intermedius BA1
Subsystem of AGORA2 Streptococcus intermedius BA1, a genome-scale metabolic model of Streptococcus intermedius BA1, version 2.01. It holds 100 reactions and 4 genes.

reaction | equation | compartment | EC | gene rule | PMID
10-methyl-undecanoyl-ACPmalonyl-[acyl-carrier-protein] C-acyltransferase (decarboxylating) | 10-methyl-undecanoyl-ACP + H+ + Malonyl-[acyl-carrier protein] => 12-methyl-3-oxo-tridecanoyl-ACP + acyl carrier protein + CO2 | cytosol | 2.3.1.41 | D593_RS01525 and D593_RS01550 | -
12-methyl-3-oxo-tridecanoyl-ACPNADP+ oxidoreductase | 12-methyl-3-oxo-tridecanoyl-ACP + H+ + NADPH <=> 12-methyl-3-hydroxy-tridecanoyl-ACP + NADP+ | cytosol | 1.1.1.100 | D593_RS01545 | -
12-methyl-tridecanoyl-ACPmalonyl-[acyl-carrier-protein] C-acyltransferase (decarboxylating) | 12-methyl-tridecanoyl-ACP + H+ + Malonyl-[acyl-carrier protein] => 14-methyl-3-oxo-pentadecanoyl-ACP + acyl carrier protein + CO2 | cytosol | 2.3.1.41 | D593_RS01525 and D593_RS01550 | -
14-methyl-3-oxo-pentadecanoyl-ACPNADP+ oxidoreductase | 14-methyl-3-oxo-pentadecanoyl-ACP + H+ + NADPH <=> 14-methyl-3-hydroxy-pentadecanoyl-ACP + NADP+ | cytosol | 1.1.1.100 | D593_RS01545 | -
2-methylpropionyl-ACPmalonyl-[acyl-carrier-protein] C-acyltransferase (decarboxylating) | 2-methylpropionyl-ACP,isobutyryl-ACP + H+ + Malonyl-[acyl-carrier protein] => 4-methyl-3-oxo-pentanoyl-ACP + acyl carrier protein + CO2 | cytosol | 2.3.1.41 | D593_RS01550 and D593_RS01525 | -
4-methyl-3-oxo-pentanoyl-ACPNADP+ oxidoreductase | 4-methyl-3-oxo-pentanoyl-ACP + H+ + NADPH <=> 4-methyl-3-hydroxy-pentanoyl-ACP + NADP+ | cytosol | 1.1.1.100 | D593_RS01545 | -
3-methylbutanoyl-ACPmalonyl-[acyl-carrier-protein] C-acyltransferase (decarboxylating) | 3-methylbutanoyl-ACP,isovaleryl-ACP + H+ + Malonyl-[acyl-carrier protein] => 5-methyl-3-oxo-hexanoyl-ACP + acyl carrier protein + CO2 | cytosol | 2.3.1.41 | D593_RS01525 and D593_RS01550 | -
5-methyl-3-oxo-hexanoyl-ACPNADP+ oxidoreductase | 5-methyl-3-oxo-hexanoyl-ACP + H+ + NADPH <=> 5-methyl-3-hydroxy-hexanoyl-ACP + NADP+ | cytosol | 1.1.1.100 | D593_RS01545 | -
5-methyl-3-hydroxy-hexanoyl-ACP hydro-lyase | 5-methyl-3-hydroxy-hexanoyl-ACP => 5-methyl-trans-hex-2-enoyl-ACP + H2O | cytosol | 4.2.1.59 | - | -
5-methyl-trans-hex-2-enoyl-ACPNAD+ oxidoreductase (A-specific) | 5-methyl-trans-hex-2-enoyl-ACP + H+ + NADH => 5-methyl-hexanoyl-ACP + NAD+ | cytosol | 1.3.1.9 | - | -
5-methyl-hexanoyl-ACPmalonyl-[acyl-carrier-protein] C-acyltransferase (decarboxylating) | 5-methyl-hexanoyl-ACP + H+ + Malonyl-[acyl-carrier protein] => 7-methyl-3-oxo-octanoyl-ACP + acyl carrier protein + CO2 | cytosol | 2.3.1.41 | D593_RS01550 and D593_RS01525 | -
7-methyl-3-oxo-octanoyl-ACPNADP+ oxidoreductase | 7-methyl-3-oxo-octanoyl-ACP + H+ + NADPH <=> 7-methyl-3-hydroxy-octanoyl-ACP + NADP+ | cytosol | 1.1.1.100 | D593_RS01545 | -
7-methyl-3-hydroxy-octanoyl-ACP hydro-lyase | 7-methyl-3-hydroxy-octanoyl-ACP => 7-methyl-trans-oct-2-enoyl-ACP + H2O | cytosol | 4.2.1.59 | - | -
7-methyl-trans-oct-2-enoyl-ACPNAD+ oxidoreductase (A-specific) | 7-methyl-trans-oct-2-enoyl-ACP + H+ + NADH => 7-methyl-octanoyl-ACP + NAD+ | cytosol | 1.3.1.9 | - | -
7-methyl-octanoyl-ACPmalonyl-[acyl-carrier-protein] C-acyltransferase (decarboxylating) | 7-methyl-octanoyl-ACP + H+ + Malonyl-[acyl-carrier protein] => 9-methyl-3-oxo-decanoyl-ACP + acyl carrier protein + CO2 | cytosol | 2.3.1.41 | D593_RS01550 and D593_RS01525 | -
9-methyl-3-oxo-decanoyl-ACPNADP+ oxidoreductase | 9-methyl-3-oxo-decanoyl-ACP + H+ + NADPH <=> 9-methyl-3-hydroxy-decanoyl-ACP + NADP+ | cytosol | 1.1.1.100 | D593_RS01545 | -
9-methyl-3-hydroxy-decanoyl-ACP hydro-lyase | 9-methyl-3-hydroxy-decanoyl-ACP => 9-methyl-trans-dec-2-enoyl-ACP + H2O | cytosol | 4.2.1.59 | - | -
9-methyl-trans-dec-2-enoyl-ACPNAD+ oxidoreductase (A-specific) | 9-methyl-trans-dec-2-enoyl-ACP + H+ + NADH => 9-methyl-decanoyl-ACP + NAD+ | cytosol | 1.3.1.9 | - | -
9-methyl-decanoyl-ACPmalonyl-[acyl-carrier-protein] C-acyltransferase (decarboxylating) | 9-methyl-decanoyl-ACP + H+ + Malonyl-[acyl-carrier protein] => 11-methyl-3-oxo-dodecanoyl-ACP + acyl carrier protein + CO2 | cytosol | 2.3.1.41 | D593_RS01550 and D593_RS01525 | -
11-methyl-3-oxo-dodecanoyl-ACPNADP+ oxidoreductase | 11-methyl-3-oxo-dodecanoyl-ACP + H+ + NADPH <=> 11-methyl-3-hydroxy-dodecanoyl-ACP + NADP+ | cytosol | 1.1.1.100 | D593_RS01545 | -
11-methyl-3-hydroxy-dodecanoyl-ACP hydro-lyase | 11-methyl-3-hydroxy-dodecanoyl-ACP => 11-methyl-trans-dodec-2-enoyl-ACP + H2O | cytosol | 4.2.1.59 | - | -
11-methyl-trans-dodec-2-enoyl-ACPNAD+ oxidoreductase (A-specific) | 11-methyl-trans-dodec-2-enoyl-ACP + H+ + NADH => 11-methyl-dodecanoyl-ACP + NAD+ | cytosol | 1.3.1.9 | - | -
11-methyl-dodecanoyl-ACPmalonyl-[acyl-carrier-protein] C-acyltransferase (decarboxylating) | 11-methyl-dodecanoyl-ACP + H+ + Malonyl-[acyl-carrier protein] => 13-methyl-3-oxo-tetra-decanoyl-ACP + acyl carrier protein + CO2 | cytosol | 2.3.1.41 | D593_RS01550 and D593_RS01525 | -
13-methyl-3-oxo-tetra-decanoyl-ACPNADP+ oxidoreductase | 13-methyl-3-oxo-tetra-decanoyl-ACP + H+ + NADPH <=> 13-methyl-3-hydroxy-tetra-decanoyl-ACP + NADP+ | cytosol | 1.1.1.100 | D593_RS01545 | -
13-methyl-3-hydroxy-tetra-decanoyl-ACP hydro-lyase | 13-methyl-3-hydroxy-tetra-decanoyl-ACP => 13-methyl-trans-tetra-dec-2-enoyl-ACP + H2O | cytosol | 4.2.1.59 | - | -
13-methyl-trans-tetra-dec-2-enoyl-ACPNAD+ oxidoreductase (A-specific) | 13-methyl-trans-tetra-dec-2-enoyl-ACP + H+ + NADH => 13-methyl-tetra-decanoyl-ACP + NAD+ | cytosol | 1.3.1.9 | - | -
13-methyl-tetra-decanoyl-ACPmalonyl-[acyl-carrier-protein] C-acyltransferase (decarboxylating) | 13-methyl-tetra-decanoyl-ACP + H+ + Malonyl-[acyl-carrier protein] => 15-methyl-3-oxo-hexa-decanoyl-ACP + acyl carrier protein + CO2 | cytosol | 2.3.1.41 | D593_RS01550 and D593_RS01525 | -
15-methyl-3-oxo-hexa-decanoyl-ACPNADP+ oxidoreductase | 15-methyl-3-oxo-hexa-decanoyl-ACP + H+ + NADPH <=> 15-methyl-3-hydroxy-hexa-decanoyl-ACP + NADP+ | cytosol | 1.1.1.100 | D593_RS01545 | -
15-methyl-3-hydroxy-hexa-decanoyl-ACP hydro-lyase | 15-methyl-3-hydroxy-hexa-decanoyl-ACP => 15-methyl-trans-hexa-dec-2-enoyl-ACP + H2O | cytosol | 4.2.1.59 | - | -
15-methyl-trans-hexa-dec-2-enoyl-ACPNAD+ oxidoreductase (A-specific) | 15-methyl-trans-hexa-dec-2-enoyl-ACP + H+ + NADH => 15-methyl-hexa-decanoyl-ACP + NAD+ | cytosol | 1.3.1.9 | - | -
4-methyl-3-oxo-hexanoyl-ACPmalonyl-[acyl-carrier-protein] C-acyltransferase (decarboxylating) | 2-methylbutanoyl-ACP,2-methylbutyryl-ACP + H+ + Malonyl-[acyl-carrier protein] => 4-methyl-3-oxo-hexanoyl-ACP + acyl carrier protein + CO2 | cytosol | 2.3.1.41 | D593_RS01550 and D593_RS01525 | -
4-methyl-3-oxo-hexanoyl-ACPNADP+ oxidoreductase | 4-methyl-3-oxo-hexanoyl-ACP + H+ + NADPH <=> 4-methyl-3-hydroxy-hexanoyl-ACP + NADP+ | cytosol | 1.1.1.100 | D593_RS01545 | -
4-methyl-3-hydroxy-hexanoyl-ACP hydro-lyase | 4-methyl-3-hydroxy-hexanoyl-ACP => 4-methyl-trans-hex-2-enoyl-ACP + H2O | cytosol | 4.2.1.59 | - | -
4-methyl-trans-hex-2-enoyl-ACPNAD+ oxidoreductase (A-specific) | 4-methyl-trans-hex-2-enoyl-ACP + H+ + NADH => 4-methyl-hexanoyl-ACP + NAD+ | cytosol | 1.3.1.9 | - | -
4-methyl-hexanoyl-ACPmalonyl-[acyl-carrier-protein] C-acyltransferase (decarboxylating) | 4-methyl-hexanoyl-ACP + H+ + Malonyl-[acyl-carrier protein] => 6-methyl-3-oxo-octanoyl-ACP + acyl carrier protein + CO2 | cytosol | 2.3.1.41 | D593_RS01550 and D593_RS01525 | -
6-methyl-3-oxo-octanoyl-ACPNADP+ oxidoreductase | 6-methyl-3-oxo-octanoyl-ACP + H+ + NADPH <=> 6-methyl-3-hydroxy-octanoyl-ACP + NADP+ | cytosol | 1.1.1.100 | D593_RS01545 | -
6-methyl-3-hydroxy-octanoyl-ACP hydro-lyase | 6-methyl-3-hydroxy-octanoyl-ACP => 6-methyl-trans-oct-2-enoyl-ACP + H2O | cytosol | 4.2.1.59 | - | -
6-methyl-trans-oct-2-enoyl-ACPNAD+ oxidoreductase (A-specific) | 6-methyl-trans-oct-2-enoyl-ACP + H+ + NADH => 6-methyl-octanoyl-ACP + NAD+ | cytosol | 1.3.1.9 | - | -
6-methyl-octanoyl-ACPmalonyl-[acyl-carrier-protein] C-acyltransferase (decarboxylating) | 6-methyl-octanoyl-ACP + H+ + Malonyl-[acyl-carrier protein] => 8-methyl-3-oxo-decanoyl-ACP + acyl carrier protein + CO2 | cytosol | 2.3.1.41 | D593_RS01550 and D593_RS01525 | -
8-methyl-3-oxo-decanoyl-ACPNADP+ oxidoreductase | 8-methyl-3-oxo-decanoyl-ACP + H+ + NADPH <=> 8-methyl-3-hydroxy-decanoyl-ACP + NADP+ | cytosol | 1.1.1.100 | D593_RS01545 | -
8-methyl-3-hydroxy-decanoyl-ACP hydro-lyase | 8-methyl-3-hydroxy-decanoyl-ACP => 8-methyl-trans-dec-2-enoyl-ACP + H2O | cytosol | 4.2.1.59 | - | -
8-methyl-trans-dec-2-enoyl-ACPNAD+ oxidoreductase (A-specific) | 8-methyl-trans-dec-2-enoyl-ACP + H+ + NADH => 8-methyl-decanoyl-ACP + NAD+ | cytosol | 1.3.1.9 | - | -
8-methyl-decanoyl-ACPmalonyl-[acyl-carrier-protein] C-acyltransferase (decarboxylating) | 8-methyl-decanoyl-ACP + H+ + Malonyl-[acyl-carrier protein] => 10-methyl-3-oxo-dodecanoyl-ACP + acyl carrier protein + CO2 | cytosol | 2.3.1.41 | D593_RS01525 and D593_RS01550 | -
10-methyl-3-oxo-dodecanoyl-ACPNADP+ oxidoreductase | 10-methyl-3-oxo-dodecanoyl-ACP + H+ + NADPH <=> 10-methyl-3-hydroxy-dodecanoyl-ACP + NADP+ | cytosol | 1.1.1.100 | D593_RS01545 | -
10-methyl-3-hydroxy-dodecanoyl-ACP hydro-lyase | 10-methyl-3-hydroxy-dodecanoyl-ACP => 10-methyl-trans-dodec-2-enoyl-ACP + H2O | cytosol | 4.2.1.59 | - | -
10-methyl-trans-dodec-2-enoyl-ACPNAD+ oxidoreductase (A-specific) | 10-methyl-trans-dodec-2-enoyl-ACP + H+ + NADH => 10-methyl-dodecanoyl-ACP + NAD+ | cytosol | 1.3.1.9 | - | -
10-methyl-dodecanoyl-ACPmalonyl-[acyl-carrier-protein] C-acyltransferase (decarboxylating) | 10-methyl-dodecanoyl-ACP + H+ + Malonyl-[acyl-carrier protein] => 12-methyl-3-oxo-tetra-decanoyl-ACP + acyl carrier protein + CO2 | cytosol | 2.3.1.41 | D593_RS01525 and D593_RS01550 | -
12-methyl-3-oxo-tetra-decanoyl-ACPNADP+ oxidoreductase | 12-methyl-3-oxo-tetra-decanoyl-ACP + H+ + NADPH <=> 12-methyl-3-hydroxy-tetra-decanoyl-ACP + NADP+ | cytosol | 1.1.1.100 | D593_RS01545 | -
12-methyl-3-hydroxy-tetra-decanoyl-ACP hydro-lyase | 12-methyl-3-hydroxy-tetra-decanoyl-ACP => 12-methyl-trans-tetra-dec-2-enoyl-ACP + H2O | cytosol | 4.2.1.59 | - | -
12-methyl-trans-tetra-dec-2-enoyl-ACPNAD+ oxidoreductase (A-specific) | 12-methyl-trans-tetra-dec-2-enoyl-ACP + H+ + NADH => 12-methyl-tetra-decanoyl-ACP + NAD+ | cytosol | 1.3.1.9 | - | -
12-methyl-tetra-decanoyl-ACPmalonyl-[acyl-carrier-protein] C-acyltransferase (decarboxylating) | 12-methyl-tetra-decanoyl-ACP + H+ + Malonyl-[acyl-carrier protein] => 14-methyl-3-oxo-hexa-decanoyl-ACP + acyl carrier protein + CO2 | cytosol | 2.3.1.41 | D593_RS01550 and D593_RS01525 | -
14-methyl-3-oxo-hexa-decanoyl-ACPNADP+ oxidoreductase | 14-methyl-3-oxo-hexa-decanoyl-ACP + H+ + NADPH <=> 14-methyl-3-hydroxy-hexa-decanoyl-ACP + NADP+ | cytosol | 1.1.1.100 | D593_RS01545 | -
14-methyl-3-hydroxy-hexa-decanoyl-ACP hydro-lyase | 14-methyl-3-hydroxy-hexa-decanoyl-ACP => 14-methyl-trans-hexa-dec-2-enoyl-ACP + H2O | cytosol | 4.2.1.59 | - | -
14-methyl-trans-hexa-dec-2-enoyl-ACPNAD+ oxidoreductase (A-specific) | 14-methyl-trans-hexa-dec-2-enoyl-ACP + H+ + NADH => 14-methyl-hexa-decanoyl-ACP + NAD+ | cytosol | 1.3.1.9 | - | -
4-methyl-pentanoyl-ACPmalonyl-[acyl-carrier-protein] C-acyltransferase (decarboxylating) | 4-methyl-pentanoyl-ACP + H+ + Malonyl-[acyl-carrier protein] => 6-methyl-3-oxo-heptanoyl-ACP + acyl carrier protein + CO2 | cytosol | 2.3.1.41 | D593_RS01525 and D593_RS01550 | -
6-methyl-3-oxo-heptanoyl-ACPNADP+ oxidoreductase | 6-methyl-3-oxo-heptanoyl-ACP + H+ + NADPH <=> 6-methyl-3-hydroxy-heptanoyl-ACP + NADP+ | cytosol | 1.1.1.100 | D593_RS01545 | -
6-methyl-heptanoyl-ACPmalonyl-[acyl-carrier-protein] C-acyltransferase (decarboxylating) | 6-methyl-heptanoyl-ACP + H+ + Malonyl-[acyl-carrier protein] => 8-methyl-3-oxo-nonanoyl-ACP + acyl carrier protein + CO2 | cytosol | 2.3.1.41 | D593_RS01550 and D593_RS01525 | -
8-methyl-3-oxo-nonanoyl-ACPNADP+ oxidoreductase | 8-methyl-3-oxo-nonanoyl-ACP + H+ + NADPH <=> 8-methyl-3-hydroxy-nonanoyl-ACP + NADP+ | cytosol | 1.1.1.100 | D593_RS01545 | -
8-methyl-nonanoyl-ACPmalonyl-[acyl-carrier-protein] C-acyltransferase (decarboxylating) | 8-methyl-nonanoyl-ACP + H+ + Malonyl-[acyl-carrier protein] => 10-methyl-3-oxo-undecanoyl-ACP + acyl carrier protein + CO2 | cytosol | 2.3.1.41 | D593_RS01550 and D593_RS01525 | -
10-methyl-3-oxo-undecanoyl-ACPNADP+ oxidoreductase | 10-methyl-3-oxo-undecanoyl-ACP + H+ + NADPH <=> 10-methyl-3-hydroxy-undecanoyl-ACP + NADP+ | cytosol | 1.1.1.100 | D593_RS01545 | -
3-hydroxyacyl-CoA dehydratase (3-hydroxybutanoyl-CoA) | (S)-3-hydroxybutanoyl-CoA(4-) <=> crotonoyl-CoA(4-) + H2O | cytosol | 4.2.1.17 | WP_003073881.1 | -
3-hydroxyacyl-CoA dehydratase (3-hydroxyisobutyryl-CoA) | 2-Methylprop-2-enoyl-CoA + H2O => (S)-3-Hydroxyisobutyryl-CoA | cytosol | 4.2.1.17 | WP_003073881.1 | -
3-hydroxyacyl-CoA dehydratase (3-hydroxyoctanoyl-CoA) | (S)-3-Hydroxyoctanoyl-CoA <=> H2O + trans-Oct-2-enoyl-CoA | cytosol | 4.2.1.17 | WP_003073881.1 | -
3-hydroxyacyl-CoA dehydratase (3-hydroxydecanoyl-CoA) | (S)-3-Hydroxydecanoyl-CoA <=> trans-Dec-2-enoyl-CoA + H2O | cytosol | 4.2.1.17 | WP_003073881.1 | -
3-hydroxyacyl-CoA dehydratase (3-hydroxydodecanoyl-CoA) | (S)-3-Hydroxydodecanoyl-CoA <=> trans-Dodec-2-enoyl-CoA + H2O | cytosol | 4.2.1.17 | WP_003073881.1 | -
3-hydroxyacyl-CoA dehydratase (3-hydroxytetradecanoyl-CoA) | (S)-3-Hydroxytetradecanoyl-CoA <=> H2O + trans-Tetradec-2-enoyl-CoA | cytosol | 4.2.1.17 | WP_003073881.1 | -
3-hydroxyacyl-CoA dehydratase (3-hydroxyhexadecanoyl-CoA) | (S)-3-Hydroxyhexadecanoyl-CoA <=> H2O + trans-Hexadec-2-enoyl-CoA | cytosol | 4.2.1.17 | WP_003073881.1 | -
2-Methylprop-2-enoyl-CoA (2-Methylbut-2-enoyl-CoA) | 2-methylcrotonoyl-CoA(4-) + H2O <=> (2S,3S)-3-hydroxy-2-methylbutanoyl-CoA(4-) | cytosol | 4.2.1.17 | WP_003073881.1 | -
beta-ketoacyl-ACP synthase | Acetyl-ACP + H+ + Malonyl-[acyl-carrier protein] => acyl carrier protein + Acetoacetyl-ACP + CO2 | cytosol | 2.3.1.41 | D593_RS01550 and D593_RS01525 | -
3-oxoacyl-[acyl-carrier-protein] reductase (n-C4:0) | Acetoacetyl-ACP + H+ + NADPH <=> (3R)-3-Hydroxyacyl-[acyl-carrier protein] + NADP+ | cytosol | 1.1.1.100 | D593_RS01545 | -
3-hydroxyacyl-[acyl-carrier-protein] dehydratase (n-C4:0) | (3R)-3-Hydroxyacyl-[acyl-carrier protein] => But-2-enoyl-[acyl-carrier protein] + H2O | cytosol | 4.2.1.59 | - | -
enoyl-[acyl-carrier-protein] reductase (NADH) (n-C4:0) | But-2-enoyl-[acyl-carrier protein] + H+ + NADH => Butyryl-ACP (n-C4:0ACP) + NAD+ | cytosol | 1.3.1.9 | - | -
3-oxoacyl-[acyl-carrier-protein] synthase (n-C6:0) | Butyryl-ACP (n-C4:0ACP) + H+ + Malonyl-[acyl-carrier protein] => 3-Oxohexanoyl-[acyl-carrier protein] + acyl carrier protein + CO2 | cytosol | 2.3.1.41 | D593_RS01525 and D593_RS01550 | -
3-oxoacyl-[acyl-carrier-protein] reductase (n-C6:0) | 3-Oxohexanoyl-[acyl-carrier protein] + H+ + NADPH <=> (R)-3-Hydroxyhexanoyl-[acyl-carrier protein] + NADP+ | cytosol | 1.1.1.100 | D593_RS01545 | -
3-hydroxyacyl-[acyl-carrier-protein] dehydratase (n-C6:0) | (R)-3-Hydroxyhexanoyl-[acyl-carrier protein] => H2O + trans-Hex-2-enoyl-[acyl-carrier protein] | cytosol | 4.2.1.59 | - | -
enoyl-[acyl-carrier-protein] reductase (NADH) (n-C6:0) | H+ + NADH + trans-Hex-2-enoyl-[acyl-carrier protein] => Hexanoyl-ACP (n-C6:0ACP) + NAD+ | cytosol | 1.3.1.9 | - | -
3-oxoacyl-[acyl-carrier-protein] synthase (n-C8:0) | H+ + Hexanoyl-ACP (n-C6:0ACP) + Malonyl-[acyl-carrier protein] => 3-Oxooctanoyl-[acyl-carrier protein] + acyl carrier protein + CO2 | cytosol | 2.3.1.41 | D593_RS01550 and D593_RS01525 | -
3-oxoacyl-[acyl-carrier-protein] reductase (n-C8:0) | 3-Oxooctanoyl-[acyl-carrier protein] + H+ + NADPH <=> (R)-3-Hydroxyoctanoyl-[acyl-carrier protein] + NADP+ | cytosol | 1.1.1.100 | D593_RS01545 | -
3-hydroxyacyl-[acyl-carrier-protein] dehydratase (n-C8:0) | (R)-3-Hydroxyoctanoyl-[acyl-carrier protein] => H2O + trans-Oct-2-enoyl-[acyl-carrier protein] | cytosol | 4.2.1.59 | - | -
enoyl-[acyl-carrier-protein] reductase (NADH) (n-C8:0) | H+ + NADH + trans-Oct-2-enoyl-[acyl-carrier protein] => NAD+ + Octanoyl-ACP (n-C8:0ACP) | cytosol | 1.3.1.9 | - | -
3-oxoacyl-[acyl-carrier-protein] synthase (n-C10:0) | H+ + Malonyl-[acyl-carrier protein] + Octanoyl-ACP (n-C8:0ACP) => 3-Oxodecanoyl-[acyl-carrier protein] + acyl carrier protein + CO2 | cytosol | 2.3.1.41 | D593_RS01550 and D593_RS01525 | -
3-oxoacyl-[acyl-carrier-protein] reductase (n-C10:0) | 3-Oxodecanoyl-[acyl-carrier protein] + H+ + NADPH <=> (R)-3-Hydroxydecanoyl-[acyl-carrier protein] + NADP+ | cytosol | 1.1.1.100 | D593_RS01545 | -
3-hydroxyacyl-[acyl-carrier-protein] dehydratase (n-C10:0) | (R)-3-Hydroxydecanoyl-[acyl-carrier protein] => H2O + trans-Dec-2-enoyl-[acyl-carrier protein] | cytosol | 4.2.1.59 | - | -
enoyl-[acyl-carrier-protein] reductase (NADH) (n-C10:0) | H+ + NADH + trans-Dec-2-enoyl-[acyl-carrier protein] => Decanoyl-ACP (n-C10:0ACP) + NAD+ | cytosol | 1.3.1.9 | - | -
3-oxoacyl-[acyl-carrier-protein] synthase (n-C12:0) | Decanoyl-ACP (n-C10:0ACP) + H+ + Malonyl-[acyl-carrier protein] => 3-Oxododecanoyl-[acyl-carrier protein] + acyl carrier protein + CO2 | cytosol | 2.3.1.41 | D593_RS01525 and D593_RS01550 | -
3-oxoacyl-[acyl-carrier-protein] reductase (n-C12:0) | 3-Oxododecanoyl-[acyl-carrier protein] + H+ + NADPH <=> (R)-3-Hydroxydodecanoyl-[acyl-carrier protein] + NADP+ | cytosol | 1.1.1.100 | D593_RS01545 | -
3-hydroxyacyl-[acyl-carrier-protein] dehydratase (n-C12:0) | (R)-3-Hydroxydodecanoyl-[acyl-carrier protein] => H2O + trans-Dodec-2-enoyl-[acyl-carrier protein] | cytosol | 4.2.1.59 | - | -
enoyl-[acyl-carrier-protein] reductase (NADH) (n-C12:0) | H+ + NADH + trans-Dodec-2-enoyl-[acyl-carrier protein] => Dodecanoyl-ACP (n-C12:0ACP) + NAD+ | cytosol | 1.3.1.9 | - | -
3-oxoacyl-[acyl-carrier-protein] synthase (n-C14:0) | Dodecanoyl-ACP (n-C12:0ACP) + H+ + Malonyl-[acyl-carrier protein] => 3-Oxotetradecanoyl-[acyl-carrier protein] + acyl carrier protein + CO2 | cytosol | 2.3.1.41 | D593_RS01550 and D593_RS01525 | -
3-oxoacyl-[acyl-carrier-protein] reductase (n-C14:0) | 3-Oxotetradecanoyl-[acyl-carrier protein] + H+ + NADPH <=> (R)-3-Hydroxytetradecanoyl-[acyl-carrier protein] + NADP+ | cytosol | 1.1.1.100 | D593_RS01545 | -
3-hydroxyacyl-[acyl-carrier-protein] dehydratase (n-C14:0) | (R)-3-Hydroxytetradecanoyl-[acyl-carrier protein] => H2O + trans-Tetradec-2-enoyl-[acyl-carrier protein] | cytosol | 4.2.1.59 | - | -
enoyl-[acyl-carrier-protein] reductase (NADH) (n-C14:0) | H+ + NADH + trans-Tetradec-2-enoyl-[acyl-carrier protein] => Myristoyl-ACP (n-C14:0ACP) + NAD+ | cytosol | 1.3.1.9 | - | -
3-oxoacyl-[acyl-carrier-protein] synthase (n-C16:0) | H+ + Malonyl-[acyl-carrier protein] + Myristoyl-ACP (n-C14:0ACP) => 3-Oxohexadecanoyl-[acyl-carrier protein] + acyl carrier protein + CO2 | cytosol | 2.3.1.41 | D593_RS01550 and D593_RS01525 | -
3-oxoacyl-[acyl-carrier-protein] reductase (n-C16:0) | 3-Oxohexadecanoyl-[acyl-carrier protein] + H+ + NADPH <=> R-3-hydroxypalmitoyl-[acyl-carrier protein] + NADP+ | cytosol | 1.1.1.100 | D593_RS01545 | -
3-hydroxyacyl-[acyl-carrier-protein] dehydratase (n-C16:0) | R-3-hydroxypalmitoyl-[acyl-carrier protein] => H2O + trans-Hexadec-2-enoyl-[acyl-carrier protein] | cytosol | 4.2.1.59 | - | -
enoyl-[acyl-carrier-protein] reductase (NADH) (n-C16:0) | H+ + NADH + trans-Hexadec-2-enoyl-[acyl-carrier protein] => NAD+ + Palmitoyl-ACP (n-C16:0ACP) | cytosol | 1.3.1.9 | - | -
3-oxoacyl-[acyl-carrier-protein] synthase (n-C18:0) | H+ + Malonyl-[acyl-carrier protein] + Palmitoyl-ACP (n-C16:0ACP) => 3-Oxooctadecanoyl-[acyl-carrier protein] + acyl carrier protein + CO2 | cytosol | 2.3.1.41 | D593_RS01525 and D593_RS01550 | -
3-oxoacyl-[acyl-carrier-protein] reductase (n-C18:0) | 3-Oxooctadecanoyl-[acyl-carrier protein] + H+ + NADPH <=> (R)-3-Hydroxyoctadecanoyl-[acyl-carrier protein] + NADP+ | cytosol | 1.1.1.100 | D593_RS01545 | -
3-hydroxyacyl-[acyl-carrier-protein] dehydratase (n-C18:0) | (R)-3-Hydroxyoctadecanoyl-[acyl-carrier protein] => H2O + trans-octadec-2-enoyl-[acyl-carrier protein] | cytosol | 4.2.1.59 | - | -
enoyl-[acyl-carrier-protein] reductase (NADH) (n-C18:0) | H+ + NADH + trans-octadec-2-enoyl-[acyl-carrier protein] => NAD+ + Octadecanoyl-ACP (n-C18:0ACP) | cytosol | 1.3.1.9 | - | -